Generated by homology with MetaCyc database (JunGeng/Microbiota-D3): nicotine biosynthesis
Organism: Streptococcus equinus
3 reactions and 3 genes.

- L-aspartate + oxygen -> hydrogen peroxide + 2-iminosuccinate + H+ in the system. L-aspartate oxidase (EC 1.4.3.16), encoded by WP_033153323.1. Rhea 25877; KEGG R00481, R00357.
- glycerone phosphate + 2-iminosuccinate -> phosphate + quinolinate + 2 H2O in the system. quinolinate synthase (EC 2.5.1.72), encoded by WP_045798464.1. Rhea 25889; KEGG R04292.
- 2 H+ + 5-phospho-alpha-D-ribose 1-diphosphate + quinolinate -> CO2 + beta-nicotinate D-ribonucleotide + diphosphate in the system. quinolinate phosphoribosyl transferase (decarboxylating);quinolinate phosphoribosyltransferase (decarboxylating);nicotinate-nucleotide pyrophosphorylase (EC 2.4.2.19), encoded by nadC [WP_045798591.1]. Rhea 12735; KEGG R03348.

Genes: WP_033153323.1, nadC, WP_045798464.1